Cardiolipin Biosynthesis CL(i-13:0/i-17:0/i-16:0/i-19:0) (SMP0058699, PW059624)

Organism: Homo sapiens
Category: Disease

Summary:
Cardiolipin (CL) is an important component of the inner mitochondrial membrane where it constitutes about 20% of the total lipid composition. It is essential for the optimal function of numerous enzymes that are involved in mitochondrial energy metabolism. (Wikipedia) Cardiolipin biosynthesis occurs mainly in the mitochondria, but there also exists an alternative synthesis route for CDP-diacylglycerol that takes place in the endoplasmic reticulum. This second route may supplement this pathway. All membrane-localized enzymes are coloured dark green in the image. First, dihydroxyacetone phosphate (or glycerone phosphate) from glycolysis is used by the cytosolic enzyme glycerol-3-phosphate dehydrogenase [NAD(+)] to synthesize sn-glycerol 3-phosphate. Second, the mitochondrial outer membrane enzyme glycerol-3-phosphate acyltransferase esterifies an acyl-group to the sn-1 position of sn-glycerol 3-phosphate to form 1-acyl-sn-glycerol 3-phosphate (lysophosphatidic acid or LPA). Third, the enzyme 1-acyl-sn-glycerol-3-phosphate acyltransferase converts LPA into phosphatidic acid (PA or 1,2-diacyl-sn-glycerol 3-phosphate) by esterifying an acyl-group to the sn-2 position of the glycerol backbone. PA is then transferred to the inner mitochondrial membrane to continue cardiolipin synthesis. Fourth, magnesium-dependent phosphatidate cytidylyltransferase catalyzes the conversion of PA into CDP-diacylglycerol. Fifth, CDP-diacylglycerol--glycerol-3-phosphate 3-phosphatidyltransferase synthesizes phosphatidylglycerophosphate (PGP). Sixth, phosphatidylglycerophosphatase and protein-tyrosine phosphatase dephosphorylates PGP to form phosphatidylglycerol (PG). Last, cardiolipin synthase catalyzes the synthesis of cardiolipin by transferring a phosphatidyl group from a second CDP-diacylglycerol to PG. It requires a divalent metal cation cofactor. Newly synthesized cardiolipins undergo remodeling, a process carried out by the enzyme tafazzin. A mutated tafazzin gene disrupts this post-synthetic remodeling and causes Barth syndrome (BTHS), an X-linked human disease (PMID: 16973164). BTHS patients seem to lack acyl specificity and consequently, many potential cardiolipin species can exist (PMID: 16226238).

Reactions:
1. NADH + Dihydroxyacetone phosphate + Hydrogen Ion => NAD + Glycerol 3-phosphate; catalyst: Glycerol-3-phosphate dehydrogenase [NAD(+)], cytoplasmic (GPD1)
2. Isotridecanoyl-CoA + Glycerol 3-phosphate => Coenzyme A + LPA(i-13:0/0:0); catalyst: Glycerol-3-phosphate acyltransferase 1, mitochondrial (GPAM)
3. LPA(i-13:0/0:0) + Isoheptadecanoyl-CoA => Coenzyme A + PA(i-13:0/i-17:0); catalyst: 1-acyl-sn-glycerol-3-phosphate acyltransferase epsilon (AGPAT5)
4. Cytidine triphosphate + PA(i-13:0/i-17:0) => CDP-DG(i-13:0/i-17:0) + Pyrophosphate; catalyst: Phosphatidate cytidylyltransferase 2 (CDS2); EC 2.7.7.41
5. CDP-DG(i-13:0/i-17:0) + Glycerol 3-phosphate => Cytidine monophosphate + PGP(i-13:0/i-17:0); catalyst: CDP-diacylglycerol--glycerol-3-phosphate 3-phosphatidyltransferase, mitochondrial (PGS1); EC 2.7.8.5
6. Water + PGP(i-13:0/i-17:0) => PG(i-13:0/i-17:0) + Phosphate; catalyst: Phosphatidylglycerophosphatase and protein-tyrosine phosphatase 1 (PTPMT1)
7. PG(i-13:0/i-17:0) + CDP-DG(i-16:0/i-19:0) => Cytidine monophosphate + CL(i-13:0/i-17:0/i-16:0/i-19:0); catalyst: Cardiolipin synthase (CRLS1)

Linked pathways:
Glycolysis via Dihydroxyacetone phosphate

Proteins:
Phosphatidate cytidylyltransferase 2 (CDS2, O95674); Cardiolipin synthase (CRLS1, Q9UJA2); CDP-diacylglycerol--glycerol-3-phosphate 3-phosphatidyltransferase, mitochondrial (PGS1, Q32NB8); Glycerol-3-phosphate acyltransferase 1, mitochondrial (GPAM, Q9HCL2); Glycerol-3-phosphate dehydrogenase [NAD(+)], cytoplasmic (GPD1, P21695); Phosphatidylglycerophosphatase and protein-tyrosine phosphatase 1 (PTPMT1, Q8WUK0); 1-acyl-sn-glycerol-3-phosphate acyltransferase epsilon (AGPAT5, Q9NUQ2)

Metabolites:
CDP-DG(i-13:0/i-17:0); CDP-DG(i-16:0/i-19:0); CL(i-13:0/i-17:0/i-16:0/i-19:0); Coenzyme A; Cytidine monophosphate; Cytidine triphosphate; Dihydroxyacetone phosphate; Glycerol 3-phosphate; Hydrogen Ion; Isoheptadecanoyl-CoA; Isotridecanoyl-CoA; LPA(i-13:0/0:0); NAD; NADH; PA(i-13:0/i-17:0); PG(i-13:0/i-17:0); PGP(i-13:0/i-17:0); Phosphate; Pyrophosphate; Water

References:
PMID 16678169, PMID 21173190, PMID 22409430, PMID 18238778, PMID 16460752, PMID 24549054, PMID 7772607, PMID 14702039, PMID 17974005